One subsystem of ModelinRefCondition_lac_D (SystemsBioinformatics/cbmpy), a genome-scale metabolic model of an organism or community that the file does not name: 5 reactions.
The model file names no subsystems; reactions are grouped by the subsystem or pathway that their identifiers have in BiGG, VMH, KEGG or MetaCyc, so a group may be only a fragment of its pathway.

reaction | equation | compartment | EC | gene rule | PMID
ferredoxin-nitrate reductase | 2 H+ + 2 Reduced ferredoxin + Nitrate -> H2O + 2 Oxidized ferredoxin + Nitric acid | cytosol | 1.7.7.2 | - | -
Ferredoxin-Nitrite Reductase | 8 H+ + 6 Reduced ferredoxin + Nitric acid -> 2 H2O + Ammonium + 6 Oxidized ferredoxin | cytosol | 1.7.7.1 | - | -
Cyanate aminohydrolase | 3 H+ + Bicarbonate + Cyanate -> 2 CO2 + Ammonium | cytosol | 4.2.1.104 | - | -
L-glutamate_ferredoxin oxidoreductase | 2 H+ + 2-Oxoglutarate + L-Glutamine + 2 Reduced ferredoxin -> 2 L-Glutamate + 2 Oxidized ferredoxin | cytosol | 1.4.7.1 | - | -
glycine cleavage system, cytosol | NADH + CO2 + Ammonium + 5,10-Methylenetetrahydrofolate -> NAD+ + 5,6,7,8-Tetrahydrofolate + Glycine | cytosol | 1.4.4.2, 1.8.1.4, 2.1.2.10 | - | -

Subsystem: Nitrogen metabolism